Phospholipid Biosynthesis CL(15:1(9Z)/15:1(9Z)/16:1(11Z)/26:1(9Z)) (PW761476)

Organism: Escherichia coli
Category: Metabolic

Description
Phospholipids are membrane components in E. coli. The major phospholipids of E. coli are phosphatidylethanolamine, phosphatidylglycerol and cardiolipin. All phospholipids contain sn-glycerol-3-phosphate esterified with fatty acids at the sn-1 and sn-2 positions. The reaction starts from a glycerone phosphate (dihydroxyacetone phosphate) produced in glycolysis. The glycerone phosphate is transformed to a sn-glycerol 3-phosphate (glycerol 3 phosphate) by NADPH driven glycerol-3-phosphate dehydrogenase. Sn-glycerol 3-phosphate is transformed to a 1-acyl-sn-glycerol 3-phosphate(1-oleyl-2-lyso-phosphatidate , 1-palmitoylglycerol 3-phosphate , 1-stearoyl-sn-glycerol 3-phosphate). This can be achieve by a sn-glycerol-3-phosphate 1-0-acyltransferase that interacts either with a long-chain acyl-CoA or with an acyl-[acp]. The 1-acyl-sn-glycerol 3-phosphate is transformed into a 1,2-diacyl-sn-glycerol 3-phosphate through a 1-acylglycerol-3-phosphate O-acyltransferase. This compound is then converted into a CPD-diacylglycerol through a CTP (phosphatidate cytididyltransferase. CPD-diacylglycerol can be transformed either to a L-1-phosphatidylserine or a L-1-phosphatidylglycerol-phosphate through a phosphatidylserine synthase or a phosphatidylglycerophosphate synthase respectively. The L-1-phosphatidylserine transforms into L-1-phosphatidylethanolamine through a phosphatidylserine decarboxylase, o the other hand L-1-phosphatidylglycerol-phosphate gets transformed into a L-1-phosphatidyl-glycerol through a phosphatidylglycerophosphatase. These 2 products combines produce a cardiolipin and a ethanolamine. The L-1 phosphatidyl-glycerol can also interact with cardiolipin synthase resulting in a glycerol and a cardiolipin.

References
PMID 26443744